Nicotinate and nicotinamide metabolism in Dialister micraerophilus UPII 345-E
Subsystem of 910314.3 (emmamglass/ProbioticsAndWomensHealth), a genome-scale metabolic model of Dialister micraerophilus UPII 345-E. It holds 12 reactions and 15 genes.
The model file names no subsystems; reactions are grouped by the subsystem or pathway that their identifiers have in BiGG, VMH, KEGG or MetaCyc, so a group may be only a fragment of its pathway.
The model names genes by KEGG entries, such as saga:M5M_19155. These are probably homologs, not this organism's own genes.

1. Quinolinate Synthase, EC 2.5.1.72
   Iminoaspartate + Glycerone-phosphate -> Quinolinate + 2 H2O + Phosphate + H+  (cytosol)
   Genes: saga:M5M_19155

2. Rxnbwi-19.X, EC 2.7.1.23
   ATP + NAD <-> NADP + ADP + H+  (cytosol)
   Genes: dpn:BCB69_02600

3. Nicotinamide ribonucleotide phosphohydrolase, EC 3.1.3.5
   Nicotinamide ribonucleotide + H2O <-> N-Ribosylnicotinamide + Phosphate  (cytosol)
   Genes: lsp:Bsph_1990 or bpf:BpOF4_05935 or lys:LBYS11_07040 or bih:BIP78_1623

4. ATP:N-ribosylnicotinamide 5'-phosphotransferase, EC 2.7.1.22
   ATP + N-Ribosylnicotinamide <-> ADP + H+ + Nicotinamide ribonucleotide  (cytosol)
   Genes: smf:Smon_0517

5. Atp:Nicotinamide-Nucleotide Adenylyltransferase, Nucleus, EC 2.7.7.1, 2.7.7.18
   ATP + Nicotinamide ribonucleotide <-> NAD + PPi  (cytosol)
   Genes: smf:Smon_0517 or mul:MUL_3692 or dho:Dia5BBH33_08440 or clt:CM240_1495

6. Nicotinamide-D-ribonucleotide amidohydrolase, EC 3.5.1.42
   H2O + Nicotinamide ribonucleotide <-> NH3 + Nicotinate ribonucleotide  (cytosol)
   Genes: dho:Dia5BBH33_08160

7. Nicotinate D-ribonucleotide phosphohydrolase, EC 3.1.3.5
   H2O + Nicotinate ribonucleotide -> Nicotinate D-ribonucleoside + Phosphate  (cytosol)
   Genes: lsp:Bsph_1990 or bpf:BpOF4_05935 or lys:LBYS11_07040 or bih:BIP78_1623

8. Atp:Nicotinamide-Nucleotide Adenylyltransferase, Nucleus, EC 2.7.7.1, 2.7.7.18
   ATP + Nicotinate ribonucleotide -> Deamido-NAD + PPi  (cytosol)
   Genes: smf:Smon_0517 or mul:MUL_3692 or dho:Dia5BBH33_08440 or clt:CM240_1495

9. Nad(+) Synthetase, EC 6.3.1.5, 6.3.5.1
   ATP + NH3 + Deamido-NAD -> NAD + PPi + AMP + 2 H+  (cytosol)
   Genes: ddt:AAY81_07450

10. Nicotinate Phosphoribosyltransferase, EC 2.4.2.11
   PPi + Nicotinate ribonucleotide <-> PRPP + Niacin  (cytosol)
   Genes: aaxa:NCTC10138_01451 or dho:Dia5BBH33_01310

11. Nicotinamidase, EC 3.5.1.19, 3.5.1.4
   Nicotinamide + H2O <-> NH3 + Niacin  (cytosol)
   Genes: dho:Dia5BBH33_11230

12. Nicotinamide D-Ribonucleotide Phosphoribohydrolase, EC 3.2.2.14
   H2O + Nicotinamide ribonucleotide <-> H+ + Nicotinamide + alpha-D-Ribose 5-phosphate  (cytosol)